Toluene degradation in Salmonella enterica subsp. enterica serovar Typhi str. CT18
Subsystem of Path2Models BMID000000141741, a genome-scale metabolic model of Salmonella enterica subsp. enterica serovar Typhi str. CT18. It holds 3 reactions and 2 genes.
The model assigns no subsystems; reactions are grouped by the KEGG pathway of their KEGG reaction, so a group may be only a fragment of its pathway. Arrows are two-way because the pipeline did not curate directions.

1. dienelactone hydrolase, EC 3.1.1.45
   H2O + 3-Chloro-2-methyldienelactone <=> H(+) + 3-chloro-2-methyl-maleylacetate  (intracellular)
   Genes: STY3592
   KEGG R09220

2. dienelactone hydrolase, EC 3.1.1.-, 3.1.1.45
   H2O + 2-chloro-5-methyl-dienelactone <=> H(+) + 2-chloro-5-methyl-maleylacetate  (intracellular)
   Genes: STY3592
   KEGG R09222

3. Toluene,NADPH:oxogen oxidoreductase (3-hydroxylating), EC 1.14.13.-
   H2O + 3-phenylphenol + NADP(+) <=> H(+) + dioxygen + NADPH + toluene  (intracellular)
   Genes: STY0791
   KEGG R03562